glycerol-3-phosphate to cytochrome bo oxidase electron transfer in an organism or community that the file does not name
Subsystem of bsubtilis (hollowjellyfish0405/GEM-Analysis-gapseq-AlphaGEM-Zebrafish), a genome-scale metabolic model of an organism or community that the file does not name. It holds 7 reactions and 1 gene.

reaction | equation | compartment | EC | gene rule | PMID
rxn05739_c0: glycerol-3-phosphate dehydrogenase (menaquinone 7) | Glycerol-3-phosphate + Menaquinone 7 => Glycerone-phosphate + mql7 | cytosol | 1.1.5.3 | sp_P18158_P18158 | -
rxn08556_c0: sn-glycerol 3-phosphate:ubiquinone-8 oxidoreductase | Glycerol-3-phosphate + Ubiquinone-8 => Glycerone-phosphate + Ubiquinol-8 | cytosol | 1.1.5.3 | sp_P18158_P18158 | -
rxn08557_c0: glycerol-3-phosphate dehydrogenase (menaquinone-8) | Glycerol-3-phosphate + Menaquinone 8 => Glycerone-phosphate + Menaquinol 8 | cytosol | 1.1.5.3 | sp_P18158_P18158 | -
rxn08558_c0: anaerobic glycerol-3-phosphate dehydrogenase | Glycerol-3-phosphate + 2-Demethylmenaquinone 8 => Glycerone-phosphate + 2-Demethylmenaquinol 8 | cytosol | 1.1.5.3 | sp_P18158_P18158 | -
rxn13709_c0: glycerol-3-phosphate dehydrogenase (methylmenaquinone 7) | Glycerol-3-phosphate + methylmenaquinone 7 => Glycerone-phosphate + methymenaquinol 7 | cytosol | 1.1.5.3 | sp_P18158_P18158 | -
rxn14017_c0: sn-glycerol 3-phosphate:ubiquinone oxidoreductase | Glycerol-3-phosphate + Q => Glycerone-phosphate + QH2 | cytosol | 1.1.5.3 | sp_P18158_P18158 | -
rxn14229_c0: sn-glycerol 3-phosphate:quinone oxidoreductase | Glycerol-3-phosphate + Chinone => Glycerone-phosphate + Quinol | cytosol | 1.1.5.3 | sp_P18158_P18158 | -